Cardiolipin Biosynthesis CL(i-14:0/i-15:0/i-17:0/21:0) (PW450355)

Organism: Homo sapiens
Category: Metabolic

Reactions among these elements:
1. Dihydroxyacetone phosphate + NADH => Glycerol 3-phosphate + NAD; enzyme: Glycerol-3-phosphate dehydrogenase [NAD(+)], cytoplasmic (GPD1)
2. Isotetradecanoyl-CoA + Glycerol 3-phosphate => Coenzyme A + LysoPA(i-14:0/0:0); enzyme: Glycerol-3-phosphate acyltransferase (GPAM)
3. LysoPA(i-14:0/0:0) + Isopentadecanoyl-CoA => PA(i-14:0/i-15:0) + Coenzyme A; enzyme: 1-Acyl-sn-glycerol-3-phosphate acyltransferase epsilon (AGPAT5)
4. Cytidine triphosphate + PA(i-14:0/i-15:0) => Pyrophosphate + CDP-DG(i-14:0/i-15:0); enzyme: Phosphatidate cytidylyltransferase 2 (CDS2)
5. CDP-DG(i-14:0/i-15:0) + Glycerol 3-phosphate => PGP(i-14:0/i-15:0) + Cytidine monophosphate; enzyme: CDP-diacylglycerol--glycerol-3-phosphate 3-phosphatidyltransferase, mitochondrial (PGS1)

Proteins:
Glycerol-3-phosphate dehydrogenase [NAD(+)], cytoplasmic (GPD1, P21695); 1-Acyl-sn-glycerol-3-phosphate acyltransferase epsilon (AGPAT5, Q9NUQ2); Phosphatidate cytidylyltransferase 2 (CDS2, O95674); CDP-diacylglycerol--glycerol-3-phosphate 3-phosphatidyltransferase, mitochondrial (PGS1, Q32NB8); Phosphatidylglycerophosphatase and protein-tyrosine phosphatase 1 (PTPMT1, Q8WUK0); Cardiolipin synthase (CRLS1, Q9UJA2); Glycerol-3-phosphate acyltransferase

Genes in the diagram:
GPAM

Metabolites:
CDP-DG(i-14:0/i-15:0); Coenzyme A; Cytidine monophosphate; Cytidine triphosphate; Dihydroxyacetone phosphate; Glycerol 3-phosphate; Hydrogen Ion; Isopentadecanoyl-CoA; Isotetradecanoyl-CoA; LysoPA(i-14:0/0:0); NAD; NADH; PA(i-14:0/i-15:0); PG(16:0/16:0); PGP(i-14:0/i-15:0); Phosphate; Pyrophosphate; Water

Description:
Cardiolipin (CL) is an important component of the inner mitochondrial membrane where it constitutes about 20% of the total lipid composition. It is essential for the optimal function of numerous enzymes that are involved in mitochondrial energy metabolism (Wikipedia). Cardiolipin biosynthesis occurs mainly in the mitochondria, but there also exists an alternative synthesis route for CDP-diacylglycerol that takes place in the endoplasmic reticulum. This second route may supplement this pathway. All membrane-localized enzymes are coloured dark green in the image. First, dihydroxyacetone phosphate (or glycerone phosphate) from glycolysis is used by the cytosolic enzyme glycerol-3-phosphate dehydrogenase [NAD(+)] to synthesize sn-glycerol 3-phosphate. Second, the mitochondrial outer membrane enzyme glycerol-3-phosphate acyltransferase esterifies an acyl-group to the sn-1 position of sn-glycerol 3-phosphate to form 1-acyl-sn-glycerol 3-phosphate (lysophosphatidic acid or LPA). Third, the enzyme 1-acyl-sn-glycerol-3-phosphate acyltransferase converts LPA into phosphatidic acid (PA or 1,2-diacyl-sn-glycerol 3-phosphate) by esterifying an acyl-group to the sn-2 position of the glycerol backbone. PA is then transferred to the inner mitochondrial membrane to continue cardiolipin synthesis. Fourth, magnesium-dependent phosphatidate cytidylyltransferase catalyzes the conversion of PA into CDP-diacylglycerol. Fifth, CDP-diacylglycerol--glycerol-3-phosphate 3-phosphatidyltransferase synthesizes phosphatidylglycerophosphate (PGP). Sixth, phosphatidylglycerophosphatase and protein-tyrosine phosphatase dephosphorylates PGP to form phosphatidylglycerol (PG). Last, cardiolipin synthase catalyzes the synthesis of cardiolipin by transferring a phosphatidyl group from a second CDP-diacylglycerol to PG. It requires a divalent metal cation cofactor.

References:
PMID 16678169, PMID 21173190, PMID 22409430, PMID 18238778, PMID 16460752